iCN718 strain model 470.1574: Extracellular exchange
Organism: Acinetobacter baumannii strain 470.1574
119 reactions.

Boundary reactions, extracellular space, both ways: CO2; Sodium; Nitrite; O2; H+; Maltose C12H22O11; D-Fructose; D-Glucose; D Gluconate C6H11O7; D-Mannitol; N-Acetyl-D-glucosamine; Sucrose C12H22O11; Trehalose; D-Glycerate 2-phosphate; 3-Phospho-D-glycerate; Acetate; 2-Oxoglutarate; Citrate; Formate; Fumarate; Succinate; Isocitrate; L-Malate; Glycolate C2H3O3; Nitrate; Phosphate; Sulfate; L-Alanine; L-Arginine; L-Asparagine; L-Aspartate; L-Cysteine; D-Alanine; D-Glutamate; L-Glutamine; L-Glutamate; Glycine; L-Histidine; L-Isoleucine; L-Leucine; L-Lysine; L-Methionine; L-Phenylalanine; L-Proline; L-Serine; L-Threonine; L-Tryptophan; L-Tyrosine; L-Valine; D-Serine; Ornithine; Putrescine; Spermidine; Urea CH4N2O; Choline C5H14NO; Adenosine; Cytidine; Deoxyadenosine; Deoxycytidine; Deoxyguanosine; Thymidine C10H14N2O5; Deoxyuridine; Guanosine; Uridine; Cytosine; Xanthine; Uracil; Taurine C2H7NO3S; Ethanolamine; Glycine betaine; Benzoate; Ammonium; Chloride; Magnesium; H2O; L-Arabinose; D-Glucarate; D-Galactose; D-Mannose; Galactitol; D-Sorbitol; Glycerol; L-Fucose; D-Gluconate; Glycerol 3-phosphate; D-Xylose; L-Lactate; D-Glucose 6-phosphate; D-Ribose; L-Rhamnose; Melibiose C12H22O11; D-Aspartate; D-Glucosamine; 1,3-Propanediol; 2-Oxobutanoate; L-tartrate; D-Glucose 1-phosphate; D-Fructose 6-phosphate; Beta Methylglucoside C7H14O6; Ribitol; Maltotriose C18H32O16; Myo-Inositol; Propionate (n-C3:0); D-Galactarate; Glyoxylate; Inosine; Gly glu L C7H11N2O5; Acetoacetate; N-Acetyl-D-mannosamine; D-Malate; 4 Hydroxyphenylacetic acid C8H8O3; 3 Hydroxyphenylacetic acid C8H8O3; Tyramine; D-Allose; L-Lyxose; Pyruvate; D-Galacturonate; Phenethylamine; Lactose C12H22O11.